# Cardiolipin Biosynthesis CL(i-12:0/i-14:0/23:0/a-25:0) (SMP0560474)

Organism: Bos taurus
Category: Metabolite Pathway / Metabolic
Propagated by homology from SMP0390117

## Summary
Cardiolipin (CL) is an important component of the inner mitochondrial membrane where it constitutes about 20% of the total lipid composition. It is essential for the optimal function of numerous enzymes that are involved in mitochondrial energy metabolism (Wikipedia). Cardiolipin biosynthesis occurs mainly in the mitochondria, but there also exists an alternative synthesis route for CDP-diacylglycerol that takes place in the endoplasmic reticulum. This second route may supplement this pathway. All membrane-localized enzymes are coloured dark green in the image. First, dihydroxyacetone phosphate (or glycerone phosphate) from glycolysis is used by the cytosolic enzyme glycerol-3-phosphate dehydrogenase [NAD(+)] to synthesize sn-glycerol 3-phosphate. Second, the mitochondrial outer membrane enzyme glycerol-3-phosphate acyltransferase esterifies an acyl-group to the sn-1 position of sn-glycerol 3-phosphate to form 1-acyl-sn-glycerol 3-phosphate (lysophosphatidic acid or LPA). Third, the enzyme 1-acyl-sn-glycerol-3-phosphate acyltransferase converts LPA into phosphatidic acid (PA or 1,2-diacyl-sn-glycerol 3-phosphate) by esterifying an acyl-group to the sn-2 position of the glycerol backbone. PA is then transferred to the inner mitochondrial membrane to continue cardiolipin synthesis. Fourth, magnesium-dependent phosphatidate cytidylyltransferase catalyzes the conversion of PA into CDP-diacylglycerol. Fifth, CDP-diacylglycerol--glycerol-3-phosphate 3-phosphatidyltransferase synthesizes phosphatidylglycerophosphate (PGP). Sixth, phosphatidylglycerophosphatase and protein-tyrosine phosphatase dephosphorylates PGP to form phosphatidylglycerol (PG). Last, cardiolipin synthase catalyzes the synthesis of cardiolipin by transferring a phosphatidyl group from a second CDP-diacylglycerol to PG. It requires a divalent metal cation cofactor.

## Reactions among these elements
1. Dihydroxyacetone phosphate + NADH => Glycerol 3-phosphate + NAD; enzyme: Glycerol-3-phosphate dehydrogenase [NAD(+)], cytoplasmic (GPD1)
2. Isododecanoyl-CoA + Glycerol 3-phosphate => Coenzyme A + LysoPA(i-12:0/0:0); enzyme: Glycerol-3-phosphate acyltransferase
3. LysoPA(i-12:0/0:0) + Isotetradecanoyl-CoA => PA(i-12:0/i-14:0) + Coenzyme A; enzyme: 1-Acyl-sn-glycerol-3-phosphate acyltransferase epsilon
4. Cytidine triphosphate + PA(i-12:0/i-14:0) => Pyrophosphate + CDP-DG(i-12:0/i-14:0); enzyme: Phosphatidate cytidylyltransferase 2
5. CDP-DG(i-12:0/i-14:0) + Glycerol 3-phosphate => PGP(i-12:0/i-14:0) + Cytidine monophosphate; enzyme: CDP-diacylglycerol--glycerol-3-phosphate 3-phosphatidyltransferase, mitochondrial

## Proteins
Glycerol-3-phosphate dehydrogenase [NAD(+)], cytoplasmic (GPD1, Q5EA88); Glycerol-3-phosphate dehydrogenase [NAD(+)], cytoplasmic (GPD1, Q2HJE6); Phosphatidate cytidylyltransferase 2 (CDS2, A0JNC1); CDP-diacylglycerol--glycerol-3-phosphate 3-phosphatidyltransferase, mitochondrial (PGS1, Q2KJ28); Glycerol-3-phosphate acyltransferase; 1-Acyl-sn-glycerol-3-phosphate acyltransferase epsilon; Phosphatidylglycerophosphatase and protein-tyrosine phosphatase 1; Cardiolipin synthase

## Genes in the diagram
GPAM, AGPAT4, PTPMT1, CRLS1

## Metabolites
CDP-DG(i-12:0/i-14:0); Coenzyme A; Cytidine monophosphate; Cytidine triphosphate; Dihydroxyacetone phosphate; Glycerol 3-phosphate; Hydrogen Ion; Isododecanoyl-CoA; Isotetradecanoyl-CoA; LysoPA(i-12:0/0:0); NAD; NADH; PA(i-12:0/i-14:0); PG(16:0/16:0); PGP(i-12:0/i-14:0); Phosphate; Pyrophosphate; Water

## References
PMID 16305752, PMID 16276094, PMID 19393038